One subsystem of AGORA2 Salmonella enterica subsp enterica serovar Agona str 59 F 08, a genome-scale metabolic model of Salmonella enterica subsp enterica serovar Agona str 59 F 08, version 2.01: 29 reactions and 37 genes.

1. Methyltransferase, EC 2.1.1.-
   5 Methyltetrahydropteroyltri L glutamate + S-Adenosyl-L-homocysteine + H+ <=> S-Adenosyl-L-methionine + Tetrahydropteroyltri L glutamate  (cytosol)
   Genes: WP_000154181.1 or SA59_RS24205

2. S-adenosyl-L-methionine:S-adenosyl-L-methionine 3-amino-3-carboxypropyltransferase
   3 S-Adenosyl-L-methionine <=> 3 5-Methylthioadenosine + 4 H+ + Nicotianamine  (cytosol)
   Genes: SA59_RS11860 or WP_001537831.1

3. Adenosylhomocysteinase, EC 3.3.1.1
   S-Adenosyl-L-homocysteine + H2O <=> Adenosine + L-homocysteine  (cytosol)
   Genes: WP_001007164.1

4. Cystathionine Beta-Synthase, EC 4.2.1.22
   L-homocysteine + L-serine => L-cystathionine + H2O  (cytosol)
   Genes: 1265631.3.1130_5.peg or 1265631.3.1141_5.peg

5. cystathionine b-lyase, EC 4.4.1.8
   L-cystathionine + H2O => L-homocysteine + Ammonium + Pyruvate  (cytosol)
   Genes: SA59_RS11420 or WP_000130270.1

6. Methionine Synthase, EC 2.1.1.13
   5-Methyltetrahydrofolate + L-homocysteine => H+ + L-methionine + 5,6,7,8-Tetrahydrofolate  (cytosol)
   Genes: 1265631.3.3528.peg

7. Methionine Adenosyltransferase, EC 2.5.1.6
   ATP + H2O + L-methionine => S-Adenosyl-L-methionine + phosphate + Diphosphate  (cytosol)
   Genes: SA59_RS11080

8. methionine g lyase, EC 4.4.1.11
   H2O + L-methionine => 2-Oxobutanoate + Methanethiol + Ammonium  (cytosol)
   Genes: SA59_RS16430

9. O-succinylhomoserine lyase (elimination), reversible, EC 4.2.99.9
   H2O + O-Succinyl-L-homoserine <=> 2-Oxobutanoate + H+ + Ammonium + Succinate  (cytosol)
   Genes: WP_000197213.1 or SA59_RS23530

10. O-succinylhomoserine lyase reversible, EC 4.2.99.9
   L-cysteine + O-Succinyl-L-homoserine <=> L-cystathionine + H+ + Succinate  (cytosol)
   Genes: WP_000197213.1 or SA59_RS23530

11. L-methionine methanethiol-lyase
   L-methionine <=> 2-Aminobut-2-enoate + Methanethiol  (cytosol)
   Genes: SA59_RS16430

12. L-methionine-S-oxide reductase, reversible, EC 1.8.4.13, 1.8.4.14
   L-Methionine Sulfoxide + Reduced thioredoxin <=> H2O + L-methionine + Oxidized thioredoxin  (cytosol)
   Genes: SA59_RS25460

13. cysteine synthase (Thiosulfate), EC 2.5.1.47
   O-Acetyl-L-serine + Reduced thioredoxin + thiosulfate(2-) <=> Acetate + L-cysteine + H+ + Sulfite + Oxidized thioredoxin  (cytosol)
   Genes: SA59_RS11860 or WP_001537831.1

14. Cysteine Desulfhydrase, EC 4.4.1.1
   L-cysteine + H2O => Hydrogen sulfide + Ammonium + Pyruvate  (cytosol)
   Genes: WP_000130270.1 or SA59_RS11420

15. cysteine synthase, EC 2.5.1.47
   O-Acetyl-L-serine + Hydrogen sulfide => Acetate + L-cysteine + H+  (cytosol)
   Genes: 1265631.3.1130_5.peg or 1265631.3.1141_5.peg

16. Cysteine Transaminase, EC 2.6.1.1, 2.6.1.3
   2-Oxoglutarate + L-cysteine <=> L-glutamate + 3-mercaptopyruvate  (cytosol)
   Genes: WP_000612080.1

17. 2-keto-4-methylthiobutyrate transamination, EC 2.6.1.5, 2.6.1.57
   2-keto-4-methylthiobutyrate + L-glutamate => 2-Oxoglutarate + L-methionine  (cytosol)
   Genes: SA59_RS09420

18. 3-Mercaptopyruvate:Cyanide Sulfurtransferase, EC 2.8.1.2
   3-mercaptopyruvate + Sulfite => Pyruvate + thiosulfate(2-)  (cytosol)
   Genes: WP_000090724.1 or SA59_RS26285

19. 3-sulfolactate bisulfite-lyase
   3-Sulfolactate <=> H+ + Pyruvate + Sulfite  (cytosol)
   Genes: SA59_RS12815 or WP_001237787.1

20. 3-Mercaptolactate:NAD+ Oxidoreductase, EC 1.1.1.27
   3-Mercaptolactate + NAD+ <=> H+ + 3-mercaptopyruvate + NADH  (cytosol)
   Genes: SA59_RS13880

21. 3-Mercaptopyruvate Sulfurtransferase, EC 2.8.1.2
   hydrogen cyanide + 3-mercaptopyruvate => H+ + Pyruvate + thiocyanate  (cytosol)
   Genes: SA59_RS26285 or WP_000090724.1

22. O-Acetyl-L-homoserine succinate-lyase (adding cysteine), EC 2.5.1.48
   O-Acetyl-L-homoserine + L-cysteine => Acetate + L-cystathionine + H+  (cytosol)
   Genes: 1265631.3.3724.peg

23. 5 methyltetrahydropteroyltriglutamate homocysteine S methyltransferase, EC 2.1.1.14
   5 Methyltetrahydropteroyltri L glutamate + L-homocysteine => L-methionine + Tetrahydropteroyltri L glutamate  (cytosol)
   Genes: 1265631.3.3877_18.peg

24. S-adenosylhomocysteine nucleosidase reversible, EC 3.2.2.9
   S-Adenosyl-L-homocysteine + H2O <=> Adenine + S-Ribosyl-L-homocysteine  (cytosol)
   Genes: SA59_RS16830 and SA59_RS16830

25. S-ribosylhomocysteine cleavage enzyme, EC 4.4.1.21
   S-Ribosyl-L-homocysteine => 4,5-dihydroxy-2,3-pentanedione + L-homocysteine  (cytosol)
   Genes: WP_001130195.1 or SA59_RS06830

26. homoserine O-succinyltransferase, EC 2.3.1.46
   L-homoserine + Succinyl-CoA => CoA + O-Succinyl-L-homoserine  (cytosol)
   Genes: 1265631.3.3521.peg

27. RE3009C
   Phosphoadenosine phosphosulfate + Reduced thioredoxin => 2 H+ + adenosine 3,5-bismonophosphate(4-) + Sulfite + Oxidized thioredoxin  (cytosol)
   Genes: (SA59_RS10350 and unknown gene) or WP_001662314.1

28. Serine acetyltransferase (EC 2.3.1.30)
   Acetyl-CoA + L-serine => O-Acetyl-L-serine + CoA  (cytosol)
   Genes: 1265631.3.1561_1.peg or 1265631.3.3541_1.peg

29. L-Serine Ammonia-Lyase Ec:4.3.1.17
   L-serine => Ammonium + Pyruvate  (cytosol)
   Genes: WP_000622082.1 or ((SA59_RS21020 or SA59_RS10510 or SA59_RS15880 or SA59_RS15040) and (SA59_RS10510 or SA59_RS21020 or SA59_RS15040 or SA59_RS15880))

Genes: WP_000154181.1, SA59_RS24205, WP_001007164.1, SA59_RS16830, SA59_RS11860, WP_001537831.1, WP_000130270.1, SA59_RS11420, 1265631.3.1130_5.peg, 1265631.3.1141_5.peg, WP_000612080.1, WP_000090724.1, SA59_RS26285, 1265631.3.3521.peg, SA59_RS13880, SA59_RS11080, 1265631.3.3724.peg, SA59_RS16430, 1265631.3.3528.peg, SA59_RS25460, 1265631.3.3877_18.peg, SA59_RS10350, WP_001662314.1, WP_001130195.1, SA59_RS06830, 1265631.3.1561_1.peg, 1265631.3.3541_1.peg, WP_000197213.1, SA59_RS23530, SA59_RS12815, WP_001237787.1, SA59_RS09420, WP_000622082.1, SA59_RS21020, SA59_RS10510, SA59_RS15880, SA59_RS15040

Subsystem: Methionine and cysteine metabolism